One subsystem of AGORA2 Escherichia coli E22, a genome-scale metabolic model of Escherichia coli E22, version 2.01: 30 reactions and 49 genes.

- 5-Dehydro-D-gluconate + H+ + NADPH <-> D-gluconate + NADP+ in the cytosol. 5-dehydro-D-gluconate reductase (EC 1.1.1.69), no gene assigned.
- D-gluconate -> 2-Dehydro-3-deoxy-D-gluconate + H2O in the cytosol. Gluconate dehydratase (EC 4.2.1.39), encoded by WP_001273741.1.
- ATP + D-gluconate -> 6-Phospho-D-gluconate + ADP + H+ in the cytosol. gluconokinase (EC 2.7.1.12), encoded by (WP_000108330.1 or ECE22_RS00915) or (ECE22_RS00915 or WP_000108330.1).
- 6-Phospho-D-gluconate -> 2-Dehydro-3-deoxy-D-gluconate 6-phosphate + H2O in the cytosol. 6-phosphogluconate dehydratase (EC 4.2.1.12), encoded by WP_001069467.1 or ECE22_RS23550.
- 2-Dehydro-3-deoxy-D-gluconate 6-phosphate -> Glyceraldehyde 3-phosphate + Pyruvate in the cytosol. 2-dehydro-3-deoxy-phosphogluconate aldolase (EC 4.1.2.14), no gene assigned.
- 2-deoxy-D-ribose 5-phosphate(2-) <-> Acetaldehyde + Glyceraldehyde 3-phosphate in the cytosol. 2-Deoxy-D-ribose-5-phosphate acetaldehyde-lyase (EC 4.1.2.4), encoded by ECE22_RS21135.
- Glyceraldehyde 3-phosphate + Sedoheptulose 7-phosphate <-> D-Erythrose 4-phosphate + D-Fructose 6-phosphate in the cytosol. Transaldolase (EC 2.2.1.2), encoded by (ECE22_RS11950 or ECE22_RS21305 or ECE22_RS14890 or ECE22_RS16350) or WP_000168480.1.
- Sedoheptulose 1,7-bisphosphate <-> Dihydroxyacetone phosphate + D-Erythrose 4-phosphate in the cytosol. Sedoheptulose 1,7-bisphosphate D-glyceraldehyde-3-phosphate-lyase (EC 4.1.2.13), encoded by (ECE22_RS29500 or ECE22_RS10115) or ECE22_RS06630.
- D-Erythrose 4-phosphate + D-xylulose 5-phosphate(2-) <-> D-Fructose 6-phosphate + Glyceraldehyde 3-phosphate in the cytosol. Transketolase (EC 2.2.1.1), encoded by WP_000098612.1 or ECE22_RS16355 or ECE22_RS10190 or WP_000087280.1.
- H+ + Thiamine diphosphate + D-xylulose 5-phosphate(2-) <-> alpha,beta-Dihydroxyethyl-ThDP + Glyceraldehyde 3-phosphate in the cytosol. D-xylulose-5-phosphate:thiamin diphosphate glycolaldehydetransferase, encoded by WP_000006815.1.
- alpha-D-Ribose 5-phosphate + D-xylulose 5-phosphate(2-) <-> Glyceraldehyde 3-phosphate + Sedoheptulose 7-phosphate in the cytosol. Transketolase (EC 2.2.1.1), encoded by WP_000098612.1 or ECE22_RS16355 or WP_000087280.1 or ECE22_RS10190.
- ATP + Sedoheptulose 7-phosphate -> ADP + H+ + Sedoheptulose 1,7-bisphosphate in the cytosol. ATPSedoheptulose 7-phosphate 1-phosphotransferase (EC 2.7.1.11), encoded by ECE22_RS12145.
- 6-Phospho-D-gluconate + NADP+ -> CO2 + NADPH + D-ribulose 5-phosphate(2-) in the cytosol. Phosphogluconate Dehydrogenase (EC 1.1.1.351, 1.1.1.44), encoded by ECE22_RS06130.
- D-ribulose 5-phosphate(2-) <-> D-xylulose 5-phosphate(2-) in the cytosol. Ribulose 5-Phosphate 3-Epimerase (EC 5.1.3.1), encoded by WP_000816280.1 or ECE22_RS01190.
- alpha-D-Ribose 5-phosphate <-> D-ribulose 5-phosphate(2-) in the cytosol. Ribose-5-Phosphate Isomerase (EC 5.3.1.6), encoded by ECE22_RS10050 or (WP_000716795.1 or ECE22_RS07305) or WP_000189743.1.
- 6-Phospho-D-gluconate + NAD+ -> CO2 + NADH + D-ribulose 5-phosphate(2-) in the cytosol. phosphogluconate dehydrogenase, NAD-dependent, encoded by ECE22_RS06130.
- ATP + 2-deoxy-D-ribose -> 2-deoxy-D-ribose 5-phosphate(2-) + ADP + H+ in the cytosol. Deoxyribokinase (EC 2.7.1.15), encoded by ECE22_RS11810 or WP_000621656.1 or WP_001300603.1.
- 2-Deoxy-D-ribose 1-phosphate <-> 2-deoxy-D-ribose 5-phosphate(2-) in the cytosol. 2-Deoxy-D-Ribose 1-Phosphate 1, 5-Phosphomutase Ec:5.4.2.7, encoded by (WP_000816471.1 or WP_000090613.1 or ECE22_RS21145) or ECE22_RS21830.
- beta-D-glucose 6-phosphate + NADP+ <-> 6-phospho-D-glucono-1,5-lactone + H+ + NADPH in the cytosol. beta-D-Glucose-6-phosphateNADP+ 1-oxoreductase (EC 1.1.1.49), encoded by ECE22_RS23555 or WP_000301727.1.
- 6-phospho-D-glucono-1,5-lactone + H2O -> 6-Phospho-D-gluconate + H+ in the cytosol. 6-Phosphogluconolactonase (EC 3.1.1.31), encoded by WP_000815435.1 or ECE22_RS20785.
- D-Glucose 6-phosphate + NADP+ -> 6-phospho-D-glucono-1,5-lactone + H+ + NADPH in the cytosol. glucose 6-phosphate dehydrogenase, encoded by WP_000301727.1 or ECE22_RS23555.
- D-glucose [periplasm] + H2O [periplasm] + Ubiquinone-8 [cytosol] -> D-gluconate [periplasm] + H+ [periplasm] + Ubiquinol-8 [cytosol]. Glucose dehydrogenase (ubiquinone-8 as acceptor), periplasmatic, no gene assigned.
- Sedoheptulose + ATP <-> Sedoheptulose 1-phosphate + ADP + H+ in the cytosol. ATP:Sedoheptulose 1-Phosphotransferase (EC 2.7.1.3), encoded by ECE22_RS27715.
- 5-Dehydro-D-gluconate + H+ + NADH <-> L-Idonate + NAD+ in the cytosol. L-idonate 5-dehydrogenase (EC 1.1.1.264), no gene assigned.
- alpha-D-Ribose 1-phosphate <-> alpha-D-Ribose 5-phosphate in the cytosol. Phosphopentomutase (EC 5.4.2.-, 5.4.2.2, 5.4.2.7), encoded by (WP_000090613.1 or ECE22_RS21145 or WP_000816471.1) or (WP_000775799.1 or ECE22_RS04875) or ECE22_RS21830.
- ATP + alpha-D-Ribose 5-phosphate <-> AMP + H+ + 5-Phospho-alpha-D-ribose 1-diphosphate in the cytosol. Phosphoribosylpyrophosphate Synthetase (EC 2.7.6.1), encoded by (WP_024184710.1 or ECE22_RS27505) or WP_000226811.1.
- ATP + D-ribose -> ADP + H+ + alpha-D-Ribose 5-phosphate in the cytosol. Ribokinase (EC 2.7.1.15), encoded by WP_000621656.1 or ECE22_RS11810 or WP_001300603.1.
- ATP + D-ribulose -> ADP + H+ + D-ribulose 5-phosphate(2-) in the cytosol. D-Ribulokinase (EC 2.7.1.47), encoded by (ECE22_RS22610 or WP_000951781.1) or (ECE22_RS06665 or WP_001195605.1).
- ATP + L-Ribulose -> ADP + H+ + L-Ribulose 5-phosphate in the cytosol. L-ribulokinase (L-ribulose) (EC 2.7.1.16), encoded by WP_000951781.1 or ECE22_RS22610.
- ATP + D-xylulose -> ADP + H+ + D-xylulose 5-phosphate(2-) in the cytosol. Xylulokinase (EC 2.7.1.17), encoded by ECE22_RS00160.

Genes: ECE22_RS11810, WP_000621656.1, WP_001300603.1, ECE22_RS21135, WP_001069467.1, ECE22_RS23550, ECE22_RS29500, ECE22_RS10115, ECE22_RS06630, ECE22_RS23555, WP_000301727.1, WP_001273741.1, ECE22_RS06130, WP_000108330.1, ECE22_RS00915, ECE22_RS27715, ECE22_RS12145, WP_000815435.1, ECE22_RS20785, WP_000090613.1, ECE22_RS21145, WP_000816471.1, WP_000775799.1, ECE22_RS04875, ECE22_RS21830, WP_024184710.1, ECE22_RS27505, WP_000226811.1, ECE22_RS22610, WP_000951781.1, ECE22_RS06665, WP_001195605.1, WP_000816280.1, ECE22_RS01190, ECE22_RS10050, WP_000716795.1, ECE22_RS07305, WP_000189743.1, ECE22_RS11950, ECE22_RS21305, ECE22_RS14890, ECE22_RS16350, WP_000168480.1, WP_000006815.1, WP_000098612.1, ECE22_RS16355, WP_000087280.1, ECE22_RS10190, ECE22_RS00160

Subsystem: Pentose phosphate pathway